Fatty acid oxidation in Escherichia coli 180050
Subsystem of AGORA2 Escherichia coli 180050, a genome-scale metabolic model of Escherichia coli 180050, version 2.01. It holds 21 reactions and 21 genes.

1. acetyl-CoA C-acyltransferase (butanoyl-CoA) (r) (ACACT2r), EC 2.3.1.16
   Acetyl-CoA + Butanoyl-CoA ⇌ 3-Oxohexanoyl-CoA + Coenzyme A  (cytosol)
   Genes: (EC180050_RS12975 or EC180050_RS13555 or WP_001742454.1 or EC180050_RS21575 or WP_000531952.1) or (WP_001742167.1 or EC180050_RS12975 or WP_000786549.1 or EC180050_RS13555 or EC180050_RS21575 or EC180050_RS16030)
   MetaNetX MNXR343

2. acetyl-CoA C-acyltransferase (hexanoyl-CoA) (r) (ACACT3r), EC 2.3.1.16
   Acetyl-CoA + Hexanoyl-CoA (n-C6:0CoA) ⇌ 3-Oxooctanoyl-CoA + Coenzyme A  (cytosol)
   Genes: EC180050_RS13555 or EC180050_RS12975 or WP_000531952.1 or EC180050_RS21575 or WP_001742454.1
   MetaNetX MNXR344

3. acetyl-CoA C-acyltransferase (octanoyl-CoA) (r) (ACACT4r), EC 2.3.1.16
   Acetyl-CoA + Octanoyl-CoA (n-C8:0CoA) ⇌ 3-Oxodecanoyl-CoA + Coenzyme A  (cytosol)
   Genes: EC180050_RS13555 or EC180050_RS12975 or EC180050_RS21575 or WP_001742454.1 or WP_000531952.1
   MetaNetX MNXR345

4. acetyl-CoA C-acyltransferase (decanoyl-CoA) (r) (ACACT5r), EC 2.3.1.16
   Acetyl-CoA + Decanoyl-CoA (n-C10:0CoA) ⇌ 3-Oxododecanoyl-CoA + Coenzyme A  (cytosol)
   Genes: EC180050_RS12975 or EC180050_RS13555 or WP_000531952.1 or EC180050_RS21575 or WP_001742454.1
   MetaNetX MNXR346

5. acetyl-CoA C-acyltransferase (dodecanoyl-CoA) (r) (ACACT6r), EC 2.3.1.16
   Acetyl-CoA + Dodecanoyl-CoA (n-C12:0CoA) ⇌ 3-Oxotetradecanoyl-CoA + Coenzyme A  (cytosol)
   Genes: EC180050_RS12975 or EC180050_RS13555 or WP_000531952.1 or WP_001742454.1 or EC180050_RS21575
   MetaNetX MNXR347

6. acetyl-CoA C-acyltransferase (tetradecanoyl-CoA) (r) (ACACT7r), EC 2.3.1.16
   Acetyl-CoA + Tetradecanoyl-CoA (n-C14:0CoA) ⇌ 3-oxopalmitoyl-CoA(4-) + Coenzyme A  (cytosol)
   Genes: WP_000531952.1 or WP_001742454.1 or EC180050_RS21575 or EC180050_RS12975 or EC180050_RS13555
   MetaNetX MNXR348

7. O-Acylcarnitine acylhydrolase (ACAH)
   Water + O-Acylcarnitine ⇌ R total + L-Carnitine + proton  (cytosol)
   Genes: EC180050_RS04410 or WP_001457815.1

8. crotonobetainyl-CoA: carnitine CoA transferase (CRNCBCT), EC 2.8.3.21
   L-Carnitine + crotonobetainyl-CoA ⇌ L-Carnitinyl-CoA + crotonobetaine  (cytosol)
   Genes: EC180050_RS00695
   MetaNetX MNXR94174

9. Butyrobetainyl-CoA conversion to crotonobetainyl-CoA (BBTCOAOX)
   gamma-butyrobetainyl-CoA + Nicotinamide adenine dinucleotide ⇌ crotonobetainyl-CoA + proton + Nicotinamide adenine dinucleotide - reduced  (cytosol)

10. Acylcoa Hydrolase, Cis, Cis-11, 14-Eicosadienoyl Coenzyme A (CE4843HYDc)
   cis,cis-11,14-eicosadienoyl-CoA + Water → Coenzyme A + Cis,Cis-11,14-Eicosadienoic Acid + proton  (cytosol)
   Genes: EC180050_RS02410 or EC180050_RS12610

11. (13Z,16Z)-Docosadi-13,16-enoyl-CoA hydrolase (DCOAH)
   (13Z,16Z)-Docosadi-13,16-enoyl-CoA + Water ⇌ Coenzyme A + 13,16-Docosadienoic acid + 2 proton  (cytosol)
   Genes: EC180050_RS02410 or EC180050_RS12610

12. fatty-acyl-ACP hydrolase (FA80ACPHi), EC 3.1.2.21
   Water + Octanoyl-ACP (n-C8:0ACP) → acyl carrier protein + proton + octanoate (n-C8:0)  (cytosol)
   Genes: EC180050_RS12610 or EC180050_RS02410
   MetaNetX MNXR82687

13. Acetyl Coenzyme A Acp Transacylase (ACOATA), EC 2.3.1.38
   acyl carrier protein + Acetyl-CoA ⇌ Acetyl-ACP + Coenzyme A  (cytosol)
   Genes: EC180050_RS06525 and EC180050_RS06545
   MetaNetX MNXR35617

14. fatty-acyl-ACP hydrolase (FAACPH)
   Decanoyl-ACP (n-C10:0ACP) + Water ⇌ acyl carrier protein + caprate + proton  (cytosol)
   Genes: EC180050_RS12610 or EC180050_RS02410

15. Malonyl Coenzyme A-Acp Transacylase (MCOATA), EC 2.3.1.85
   acyl carrier protein + Malonyl-CoA ⇌ Coenzyme A + Malonyl-[acyl-carrier protein]  (cytosol)
   Genes: EC180050_RS06530
   MetaNetX MNXR35619

16. (3S)-3-Hydroxyacyl-CoA:NAD+ oxidoreductase (HACLCOAOR)
   (S)-3-Hydroxyacyl-CoA + Nicotinamide adenine dinucleotide ⇌ 3-Oxoacyl-CoA + proton + Nicotinamide adenine dinucleotide - reduced  (cytosol)
   Genes: EC180050_RS21580 or EC180050_RS13550

17. Palmitoyl Coenzyme A Hydrolase (HMR_0366), EC 3.1.2.2
   clupanodonyl CoA + Water → clupanodonic acid + Coenzyme A + proton  (cytosol)
   Genes: EC180050_RS02410 or EC180050_RS12610

18. Palmitoyl Coenzyme A Hydrolase (HMR_0382), EC 3.1.2.2
   11Z,14Z,17Z-Eicosatrienoyl Coenzyme A + Water → 11,14,17-Eicosatrienoic acid + Coenzyme A + proton  (cytosol)
   Genes: EC180050_RS02410 or EC180050_RS12610

19. Palmitoyl Coenzyme A Hydrolase (HMR_0414), EC 3.1.2.2
   adrenyl coenzyme A + Water → adrenic acid + Coenzyme A + proton  (cytosol)
   Genes: EC180050_RS12610 or EC180050_RS02410

20. Palmitoyl-CoA:retinol O-acyltransferase (PCOAAT)
   O2 + Palmitoyl-CoA (n-C16:0CoA) + All-trans-Retinol → Retinyl Palmitate + Coenzyme A + Water  (cytosol)
   Genes: EC180050_RS13335 or WP_000086722.1

21. (5-Glutamyl)-Peptide:Amino-Acid 5-Glutamyltransferase Arachidonic Acid Metabolism (r0641), EC 3.4.19.14
   Water + leukotriene C4(2-) ⇌ L-glutamate + Leukotriene D4  (cytosol)
   Genes: WP_001741466.1
   MetaNetX MNXR100134

Genes: EC180050_RS12975, EC180050_RS13555, WP_001742454.1, EC180050_RS21575, WP_000531952.1, WP_001742167.1, WP_000786549.1, EC180050_RS16030, EC180050_RS04410, WP_001457815.1, EC180050_RS06525, EC180050_RS06545, EC180050_RS02410, EC180050_RS12610, EC180050_RS00695, EC180050_RS21580, EC180050_RS13550, EC180050_RS06530, EC180050_RS13335, WP_000086722.1, WP_001741466.1